Tryptophan metabolism in Gordonibacter pamelaeae
Subsystem of 471189.9 (emmamglass/ProbioticsAndWomensHealth), a genome-scale metabolic model of Gordonibacter pamelaeae. It holds 5 reactions and 6 genes.
The model file names no subsystems; reactions are grouped by the subsystem or pathway that their identifiers have in BiGG, VMH, KEGG or MetaCyc, so a group may be only a fragment of its pathway.
Identifiers like gpa:GPA_02080 are KEGG genes, often of other species, which seem to stand in for this genome's matching genes.

1. 5-Hydroxyindoleacetaldehyde:NAD+ oxidoreductase (rxn33432_c), EC 1.2.1.3
   5-Hydroxyindoleacetaldehyde + H2O + NAD ⇌ 5-Hydroxyindoleacetate + NADH + 2 H+  (cytosol)
   Genes: gpa:GPA_02080 or gpa:GPA_08070

2. Indole-3-acetaldehyde:NAD+ oxidoreductase (rxn31901_c), EC 1.2.1.3
   Indoleacetaldehyde + H2O + NAD ⇌ Indoleacetate + NADH + 2 H+  (cytosol)
   Genes: gpa:GPA_02080 or gpa:GPA_08070

3. Hydorogen-peroxide:hydrogen-peroxide oxidoreductase (rxn11962_c), EC 1.11.1.21, 1.11.1.6
   2 3-Hydroxyanthranilate + 4 O2 → 2 O2- + Cinnavalininate + 2 H2O2 + 2 H+  (cytosol)
   Genes: gpa:GPA_11750

4. Indole Acetamide Hydrolase (rxn38702_c), EC 3.5.1.4
   Indole-3-acetamide + H2O → NH3 + Indoleacetate  (cytosol)
   Genes: lagg:B0E33_10030 or gpa:GPA_11950

5. 2-Amino-3-carboxymuconate semialdehyde carboxy-lyase (rxn03003_c), EC 4.1.1.45
   2-Amino-3-carboxymuconate semialdehyde + H+ → 2-Aminomuconate semialdehyde + CO2  (cytosol)
   Genes: pus:CKA81_00065